Pathway: Microbial metabolism in diverse environments - Hymenobacter sediminicola (part 2 of 2)
KEGG pathway hsk01120
Organism: Hymenobacter sediminicola (Prokaryotes > Bacteria > Bacteroidota > Hymenobacter)
Derived from the reference map by orthology, which does not show that the pathway is active here.
Only part of this genome's gene assignments is listed here.

Further reactions
- 3-Oxopropanoate <=> Acetyl-CoA. 3-Oxopropanoate + CoA + NADP+ <=> Acetyl-CoA + CO2 + NADPH + H+ (R00706, EC 1.2.1.18). Catalysed by malonate-semialdehyde dehydrogenase (acetylating) / methylmalonate-semialdehyde dehydrogenase: H4317_13045.
- D-Fructose 6-phosphate <=> D-Fructose 1,6-bisphosphate. ATP + D-Fructose 6-phosphate <=> ADP + D-Fructose 1,6-bisphosphate (R00756, EC 2.7.1.11). Catalysed by 6-phosphofructokinase 1: pfkA (H4317_07825); 6-phosphofructokinase 2: H4317_16205.
- Oxaloacetate <=> Phosphoenolpyruvate. ATP + Oxaloacetate <=> ADP + Phosphoenolpyruvate + CO2 (R00341, EC 4.1.1.49). Catalysed by phosphoenolpyruvate carboxykinase (ATP): pckA (H4317_00605), pckA (H4317_08725).
- (S)-Malate <=> Pyruvate + CO2. (S)-Malate + NADP+ <=> Pyruvate + CO2 + NADPH + H+ (R00216, EC 1.1.1.40). Catalysed by malate dehydrogenase (oxaloacetate-decarboxylating)(NADP+): H4317_02440.
- 3-(Methylthio)propanoate <=> 3-(Methylthio)propanoyl-CoA. ATP + 3-(Methylthio)propanoate + CoA <=> AMP + Diphosphate + 3-(Methylthio)propanoyl-CoA (R10820, EC 6.2.1.44). Catalysed by 3-(methylthio)propionyl---CoA ligase: H4317_06140.
- Acetaldehyde <=> Acetate. Acetaldehyde + NAD+ + H2O <=> Acetate + NADH + H+ (R00710, EC 1.2.1.3). Catalysed by aldehyde dehydrogenase (NAD+): H4317_02070.
- Fumarate + Acetoacetate <=> 4-Fumarylacetoacetate. Acetoacetate + Fumarate <=> 4-Fumarylacetoacetate + H2O (R01364, EC 3.7.1.2). Catalysed by fumarylacetoacetase: fahA (H4317_10285).
- (S)-Malate <=> Glyoxylate. (S)-Malate + CoA <=> Acetyl-CoA + H2O + Glyoxylate (R00472, EC 2.3.3.9). Catalysed by malate synthase: aceB (H4317_05415).
- Pyruvate <=> Phosphoenolpyruvate. ATP + Pyruvate <=> ADP + Phosphoenolpyruvate (R00200, EC 2.7.1.40). Catalysed by pyruvate kinase: pyk (H4317_15395).
- Pyruvate <=> Acetyl-CoA. Pyruvate + CoA + NAD+ <=> Acetyl-CoA + CO2 + NADH + H+ (R00209, EC 1.2.1.104). Catalysed by pyruvate dehydrogenase E1 component subunit alpha: pdhA (H4317_00095); pyruvate dehydrogenase E1 component subunit beta: H4317_11460; dihydrolipoyl dehydrogenase: lpdA (H4317_01970), lpdA (H4317_14050); pyruvate dehydrogenase E2 component (dihydrolipoyllysine-residue acetyltransferase): H4317_06740.
- Succinate semialdehyde <=> Succinate. Succinate semialdehyde + NAD+ + H2O <=> Succinate + NADH + H+ (R00713, EC 1.2.1.16). Catalysed by succinate-semialdehyde dehydrogenase / glutarate-semialdehyde dehydrogenase: H4317_10690.
- Succinate semialdehyde <=> Succinate. Succinate semialdehyde + NADP+ + H2O <=> Succinate + NADPH + H+ (R00714, EC 1.2.1.16, 1.2.1.79). Catalysed by succinate-semialdehyde dehydrogenase / glutarate-semialdehyde dehydrogenase: H4317_10690.
- (S)-3-Hydroxybutanoyl-CoA <=> Acetoacetyl-CoA. (S)-3-Hydroxybutanoyl-CoA + NADP+ <=> Acetoacetyl-CoA + NADPH + H+ (R01976, EC 1.1.1.157). Catalysed by 3-hydroxybutyryl-CoA dehydrogenase: H4317_09855, H4317_19170.
- L-Glutamate <=> 2-Oxoglutarate. L-Glutamate + NAD+ + H2O <=> 2-Oxoglutarate + Ammonia + NADH + H+ (R00243, EC 1.4.1.3). Catalysed by glutamate dehydrogenase (NAD(P)+): H4317_17195, H4317_18735.
- 2-Oxoglutarate <=> Succinyl-CoA. 2-Oxoglutarate + CoA + NAD+ <=> Succinyl-CoA + CO2 + NADH + H+ (R08549, EC 1.2.1.105). Catalysed by 2-oxoglutarate dehydrogenase E1 component: H4317_01905; dihydrolipoyl dehydrogenase: lpdA; 2-oxoglutarate dehydrogenase E2 component (dihydrolipoamide succinyltransferase): odhB (H4317_01910), H4317_12155.
- L-Glutamate <=> L-Glutamyl-tRNA(Glu). tRNA(Glu) + L-Glutamate + ATP <=> L-Glutamyl-tRNA(Glu) + Diphosphate + AMP (R05578, EC 6.1.1.17). Catalysed by glutamyl-tRNA synthetase: H4317_00005, H4317_16135.
- L-Glutamyl-tRNA(Glu) <=> (S)-4-Amino-5-oxopentanoate. L-Glutamyl-tRNA(Glu) + NADPH + H+ <=> (S)-4-Amino-5-oxopentanoate + tRNA(Glu) + NADP+ (R04109, EC 1.2.1.70). Catalysed by glutamyl-tRNA reductase: H4317_18805.
- (S)-4-Amino-5-oxopentanoate <=> 5-Aminolevulinate. 5-Aminolevulinate <=> (S)-4-Amino-5-oxopentanoate (R02272, EC 5.4.3.8). Catalysed by glutamate-1-semialdehyde 2,1-aminomutase: hemL (H4317_11695), H4317_13150.
- 5-Aminolevulinate <=> Porphobilinogen. 2 5-Aminolevulinate <=> Porphobilinogen + 2 H2O (R00036, EC 4.2.1.24). Catalysed by porphobilinogen synthase: hemB (H4317_01475).
- Porphobilinogen <=> Hydroxymethylbilane. 4 Porphobilinogen + H2O <=> Hydroxymethylbilane + 4 Ammonia (R00084, EC 2.5.1.61). Catalysed by hydroxymethylbilane synthase: hemC (H4317_04260).
- Hydroxymethylbilane <=> Uroporphyrinogen III. Hydroxymethylbilane <=> Uroporphyrinogen III + H2O (R03165, EC 4.2.1.75). Catalysed by uroporphyrinogen-III synthase: H4317_17770.
- Isocitrate <=> Glyoxylate. Isocitrate <=> Succinate + Glyoxylate (R00479, EC 4.1.3.1). Catalysed by isocitrate/methylisocitrate lyase: aceA.
- Isocitrate <=> 2-Oxoglutarate. Isocitrate + NAD+ <=> 2-Oxoglutarate + CO2 + NADH + H+ (R00709, EC 1.1.1.41). Catalysed by isocitrate dehydrogenase (NAD+): H4317_18880.
- 3-Phospho-D-glycerate <=> 3-Phosphonooxypyruvate. 3-Phospho-D-glycerate + NAD+ <=> 3-Phosphonooxypyruvate + NADH + H+ (R01513, EC 1.1.1.95). Catalysed by D-3-phosphoglycerate dehydrogenase / 2-oxoglutarate reductase: serA (H4317_05885), H4317_10750.
- D-Ribose 5-phosphate <=> 5-Phospho-alpha-D-ribose 1-diphosphate. ATP + D-Ribose 5-phosphate <=> AMP + 5-Phospho-alpha-D-ribose 1-diphosphate (R01049, EC 2.7.6.1). Catalysed by ribose-phosphate pyrophosphokinase: H4317_15490.
- L-Serine <=> O-Acetyl-L-serine. L-Serine + Acetyl-CoA <=> O-Acetyl-L-serine + CoA (R00586, EC 2.3.1.30). Catalysed by serine O-acetyltransferase: H4317_15195.
- Hydrogen sulfide + O-Acetyl-L-serine <=> Acetate + L-Cysteine. O-Acetyl-L-serine + Hydrogen sulfide <=> L-Cysteine + Acetate (R00897, EC 2.5.1.47). Catalysed by cysteine synthase: cysK (H4317_15200).
- L-Serine <=> 5,10-Methylenetetrahydromethanopterin. L-Serine + 5,6,7,8-Tetrahydromethanopterin <=> 5,10-Methylenetetrahydromethanopterin + Glycine + H2O (R09099, EC 2.1.2.1). Catalysed by glycine hydroxymethyltransferase: H4317_00385.
- 2-Phospho-D-glycerate <=> 3-Phospho-D-glycerate (R01518, EC 5.4.2.12). Catalysed by 2,3-bisphosphoglycerate-independent phosphoglycerate mutase: H4317_00735.
- alpha-D-Glucose 6-phosphate <=> beta-D-Fructose 6-phosphate (R02740, EC 5.3.1.9). Catalysed by glucose-6-phosphate isomerase: H4317_05240.
- Homogentisate <=> 4-Maleylacetoacetate. Homogentisate + Oxygen <=> 4-Maleylacetoacetate (R02519, EC 1.13.11.5). Catalysed by homogentisate 1,2-dioxygenase: H4317_01345.
- Formaldehyde <=> Formate. Formaldehyde + NAD+ + H2O <=> Formate + NADH + H+ (R00604, EC 1.2.1.46). Catalysed by glutathione-independent formaldehyde dehydrogenase: fdhA (H4317_09940).
- 2-Dehydro-3-deoxy-D-gluconate <=> (4S)-4,6-Dihydroxy-2,5-dioxohexanoate. 2-Dehydro-3-deoxy-D-gluconate + NAD+ <=> (4S)-4,6-Dihydroxy-2,5-dioxohexanoate + NADH + H+ (R01542, EC 1.1.1.127). Catalysed by 2-dehydro-3-deoxy-D-gluconate 5-dehydrogenase: kduD (H4317_12715).
- L-Aspartate 4-semialdehyde <=> (2S,4S)-4-Hydroxy-2,3,4,5-tetrahydrodipicolinate. L-Aspartate 4-semialdehyde + Pyruvate <=> (2S,4S)-4-Hydroxy-2,3,4,5-tetrahydrodipicolinate + H2O (R10147, EC 4.3.3.7). Catalysed by 4-hydroxy-tetrahydrodipicolinate synthase: H4317_10105.
- 3-Hydroxypimeloyl-CoA <=> 3-Oxopimeloyl-CoA. 3-Hydroxypimeloyl-CoA + NAD+ <=> 3-Oxopimeloyl-CoA + NADH + H+ (R05305, EC 1.1.1.35). Catalysed by 3-hydroxyacyl-CoA dehydrogenase: H4317_17215.
- 3-Oxopimeloyl-CoA <=> Glutaryl-CoA. 3-Oxopimeloyl-CoA + CoA <=> Glutaryl-CoA + Acetyl-CoA (R05586, EC 2.3.1.16). Catalysed by acetyl-CoA acyltransferase: H4317_17210.
- Xanthine <=> Urate. Xanthine + NAD+ + H2O <=> Urate + NADH + H+ (R02103, EC 1.17.1.4). Catalysed by xanthine dehydrogenase YagR molybdenum-binding subunit: H4317_07970, H4317_11430, H4317_12380; xanthine dehydrogenase YagS FAD-binding subunit: H4317_07965, H4317_11425, H4317_12385; xanthine dehydrogenase small subunit: H4317_15245; xanthine dehydrogenase large subunit: H4317_15250; xanthine dehydrogenase YagT iron-sulfur-binding subunit: H4317_07960, H4317_12390.
- Ammonia <=> L-Glutamine. ATP + L-Glutamate + Ammonia <=> ADP + Orthophosphate + L-Glutamine (R00253, EC 6.3.1.2). Catalysed by glutamine synthetase: H4317_08860.
- Acrylic acid <=> Acrylamide. Acrylic acid + Ammonia <=> Acrylamide + H2O (R05551, EC 3.5.1.4). Catalysed by amidase: H4317_06840.
- 3'-Phosphoadenylyl sulfate <=> Adenylyl sulfate. 3'-Phosphoadenylyl sulfate + H2O <=> Adenylyl sulfate + Orthophosphate (R00508, EC 3.1.3.7). Catalysed by bifunctional oligoribonuclease and PAP phosphatase NrnA: H4317_16580.
- UDP-glucose <=> UDP-glucuronate. UDP-glucose + H2O + 2 NAD+ <=> UDP-glucuronate + 2 NADH + 2 H+ (R00286, EC 1.1.1.22). Catalysed by UDPglucose 6-dehydrogenase: H4317_15170.
- (R)-Lactate <=> Pyruvate. (R)-Lactate + NAD+ <=> Pyruvate + NADH + H+ (R00704, EC 1.1.1.28). Catalysed by D-lactate dehydrogenase: H4317_09185.
- Ethanol <=> Acetaldehyde. Ethanol + NADP+ <=> Acetaldehyde + NADPH + H+ (R00746, EC 1.1.1.2). Catalysed by alcohol dehydrogenase (NADP+): H4317_11405, H4317_16100.
- D-Fructose 1-phosphate <=> Glycerone phosphate. D-Fructose 1-phosphate <=> Glycerone phosphate + D-Glyceraldehyde (R02568, EC 4.1.2.13). Catalysed by fructose-bisphosphate aldolase, class II: fbaA; fructose-bisphosphate aldolase, class I: H4317_04610.
- D-Glucose 1-phosphate <=> alpha-D-Glucose. D-Glucose 1-phosphate + H2O <=> alpha-D-Glucose + Orthophosphate (R00947, EC 3.1.3.10). Catalysed by glucose-1-phosphatase: H4317_13240.
- alpha-D-Glucose <=> beta-D-Glucose (R01602, EC 5.1.3.3). Catalysed by aldose 1-epimerase: H4317_07025.
- beta-D-Glucose <=> D-Glucono-1,5-lactone. beta-D-Glucose + NAD+ <=> D-Glucono-1,5-lactone + NADH + H+ (R01520, EC 1.1.1.47). Catalysed by glucose 1-dehydrogenase: H4317_07570.
- D-Glucono-1,5-lactone <=> D-Gluconic acid. D-Glucono-1,5-lactone + H2O <=> D-Gluconic acid (R01519, EC 3.1.1.17). Catalysed by gluconolactonase: H4317_18335.
- beta-D-Glucose <=> D-Glucono-1,5-lactone. beta-D-Glucose + NADP+ <=> D-Glucono-1,5-lactone + NADPH + H+ (R01521, EC 1.1.1.47). Catalysed by glucose 1-dehydrogenase: H4317_07570.
- D-Glucose 1-phosphate <=> alpha-D-Glucose 6-phosphate (R00959, EC 5.4.2.2). Catalysed by phosphoglucomutase: H4317_07310.
- Butanoyl-CoA <=> Crotonoyl-CoA. Butanoyl-CoA + FAD <=> FADH2 + Crotonoyl-CoA (R01175, EC 1.3.8.1). Catalysed by butyryl-CoA dehydrogenase: H4317_03060.
- Benzoyl phosphate <=> Benzoate. Benzoyl phosphate + H2O <=> Benzoate + Orthophosphate (R01421, EC 3.6.1.7). Catalysed by acylphosphatase: H4317_15535.
- D-Glucuronate <=> D-Fructuronate (R01482, EC 5.3.1.12). Catalysed by glucuronate isomerase: uxaC.
- Pyridoxamine <=> Pyridoxal. Pyridoxamine + H2O + Oxygen <=> Pyridoxal + Ammonia + Hydrogen peroxide (R01710, EC 1.4.3.5). Catalysed by pyridoxamine 5'-phosphate oxidase: pdxH (H4317_09370).
- Pyridoxine <=> Pyridoxal. Pyridoxine + Oxygen <=> Pyridoxal + Hydrogen peroxide (R01711, EC 1.4.3.5). Catalysed by pyridoxamine 5'-phosphate oxidase: pdxH.
- O-Phospho-L-homoserine <=> L-Threonine. O-Phospho-L-homoserine + H2O <=> L-Threonine + Orthophosphate (R01466, EC 4.2.3.1). Catalysed by threonine synthase: H4317_15615.
- L-Threonine <=> Glycine. L-Threonine <=> Glycine + Acetaldehyde (R00751, EC 4.1.2.48). Catalysed by threonine aldolase: H4317_07105.
- L-Homoserine <=> L-Aspartate 4-semialdehyde. L-Homoserine + NAD+ <=> L-Aspartate 4-semialdehyde + NADH + H+ (R01773, EC 1.1.1.3). Catalysed by homoserine dehydrogenase: H4317_12150.
- L-Homoserine <=> L-Aspartate 4-semialdehyde. L-Homoserine + NADP+ <=> L-Aspartate 4-semialdehyde + NADPH + H+ (R01775, EC 1.1.1.3). Catalysed by homoserine dehydrogenase: H4317_12150.
- L-Homoserine <=> O-Succinyl-L-homoserine. Succinyl-CoA + L-Homoserine <=> CoA + O-Succinyl-L-homoserine (R01777, EC 2.3.1.46). Catalysed by homoserine O-acetyltransferase/O-succinyltransferase: metX (H4317_16940).
- Pectin <=> Pectate. Pectin + n H2O <=> n Methanol + Pectate (R02362, EC 3.1.1.11). Catalysed by pectinesterase: H4317_00920, H4317_14825, H4317_14830.
- Pectate <=> 4-(4-Deoxy-alpha-D-gluc-4-enuronosyl)-D-galacturonate. Pectate <=> 4-(4-Deoxy-alpha-D-gluc-4-enuronosyl)-D-galacturonate + Pectate (R02361, EC 4.2.2.2). Catalysed by pectate lyase: H4317_03760, H4317_12580.
- 4-(4-Deoxy-alpha-D-gluc-4-enuronosyl)-D-galacturonate <=> 5-Dehydro-4-deoxy-D-glucuronate. 4-(4-Deoxy-alpha-D-gluc-4-enuronosyl)-D-galacturonate <=> 2 5-Dehydro-4-deoxy-D-glucuronate (R04382, EC 4.2.2.6). Catalysed by oligogalacturonide lyase: H4317_06895.
- L-Rhamnose <=> L-Rhamnulose (R02437, EC 5.3.1.14). Catalysed by L-rhamnose isomerase / sugar isomerase: H4317_06970.
- epsilon-Caprolactone <=> 6-Hydroxyhexanoic acid. epsilon-Caprolactone + H2O <=> 6-Hydroxyhexanoic acid (R03751, EC 3.1.1.17). Catalysed by gluconolactonase: H4317_18335.
- LL-2,6-Diaminoheptanedioate <=> meso-2,6-Diaminoheptanedioate (R02735, EC 5.1.1.7). Catalysed by diaminopimelate epimerase: H4317_03690.
- meso-2,6-Diaminoheptanedioate <=> L-Lysine. meso-2,6-Diaminoheptanedioate <=> L-Lysine + CO2 (R00451, EC 4.1.1.20). Catalysed by diaminopimelate decarboxylase: lysA (H4317_12955).
- D-Allose 6-phosphate <=> D-Allulose 6-phosphate (R09030, EC 5.3.1.6). Catalysed by ribose 5-phosphate isomerase B: rpiB.
- 3-Hydroxy-3-(4-methylpent-3-en-1-yl)glutaryl-CoA <=> 7-Methyl-3-oxo-6-octenoyl-CoA. 3-Hydroxy-3-(4-methylpent-3-en-1-yl)glutaryl-CoA <=> 7-Methyl-3-oxo-6-octenoyl-CoA + Acetate (R08090, EC 4.1.3.4). Catalysed by hydroxymethylglutaryl-CoA lyase: H4317_10115.
- 7-Methyl-3-oxo-6-octenoyl-CoA <=> 5-Methylhex-4-enoyl-CoA + Acetyl-CoA. 7-Methyl-3-oxo-6-octenoyl-CoA + CoA <=> 5-Methylhex-4-enoyl-CoA + Acetyl-CoA (R08091, EC 2.3.1.16). Catalysed by acetyl-CoA acyltransferase: H4317_17210.
- 5-Methyl-3-oxo-4-hexenoyl-CoA <=> 3-Methylcrotonyl-CoA. 5-Methyl-3-oxo-4-hexenoyl-CoA + CoA <=> 3-Methylcrotonyl-CoA + Acetyl-CoA (R08095, EC 2.3.1.16). Catalysed by acetyl-CoA acyltransferase: H4317_17210.
- O-Phospho-L-serine <=> 3-Phosphonooxypyruvate. O-Phospho-L-serine + 2-Oxoglutarate <=> 3-Phosphonooxypyruvate + L-Glutamate (R04173, EC 2.6.1.52). Catalysed by phosphoserine aminotransferase: H4317_12255.
- 2,3,4,5-Tetrahydrodipicolinate <=> (2S,4S)-4-Hydroxy-2,3,4,5-tetrahydrodipicolinate. 2,3,4,5-Tetrahydrodipicolinate + NAD+ + H2O <=> (2S,4S)-4-Hydroxy-2,3,4,5-tetrahydrodipicolinate + NADH + H+ (R04198, EC 1.17.1.8). Catalysed by 4-hydroxy-tetrahydrodipicolinate reductase: dapB (H4317_05815).
- 2,3,4,5-Tetrahydrodipicolinate <=> (2S,4S)-4-Hydroxy-2,3,4,5-tetrahydrodipicolinate. 2,3,4,5-Tetrahydrodipicolinate + NADP+ + H2O <=> (2S,4S)-4-Hydroxy-2,3,4,5-tetrahydrodipicolinate + NADPH + H+ (R04199, EC 1.17.1.8). Catalysed by 4-hydroxy-tetrahydrodipicolinate reductase: dapB.
- 2,3,4,5-Tetrahydrodipicolinate <=> N-Succinyl-2-L-amino-6-oxoheptanedioate. Succinyl-CoA + 2,3,4,5-Tetrahydrodipicolinate + H2O <=> CoA + N-Succinyl-2-L-amino-6-oxoheptanedioate (R04365, EC 2.3.1.117). Catalysed by 2,3,4,5-tetrahydropyridine-2,6-dicarboxylate N-succinyltransferase: H4317_09870.
- N-Succinyl-LL-2,6-diaminoheptanedioate <=> N-Succinyl-2-L-amino-6-oxoheptanedioate. N-Succinyl-LL-2,6-diaminoheptanedioate + 2-Oxoglutarate <=> N-Succinyl-2-L-amino-6-oxoheptanedioate + L-Glutamate (R04475, EC 2.6.1.17). Catalysed by acetylornithine/N-succinyldiaminopimelate aminotransferase: H4317_14005.
- Chloroacetaldehyde <=> Chloroacetic acid. Chloroacetaldehyde + NAD+ + H2O <=> Chloroacetic acid + NADH + H+ (R05286, EC 1.2.1.3). Catalysed by aldehyde dehydrogenase (NAD+): H4317_02070.
- trans-3-Chloroallyl aldehyde <=> trans-3-Chloroacrylic acid. trans-3-Chloroallyl aldehyde + H2O <=> trans-3-Chloroacrylic acid + 2 H+ (R05237, EC 1.2.1.3). Catalysed by aldehyde dehydrogenase (NAD+): H4317_02070.
- cis-3-Chloroallyl aldehyde <=> cis-3-Chloroacrylic acid. cis-3-Chloroallyl aldehyde + H2O <=> cis-3-Chloroacrylic acid + 2 H+ (R05238, EC 1.2.1.3). Catalysed by aldehyde dehydrogenase (NAD+): H4317_02070.
- Benzoylacetyl-CoA <=> Benzoyl-CoA. Benzoylacetyl-CoA + CoA <=> Benzoyl-CoA + Acetyl-CoA (R05506, EC 2.3.1.16). Catalysed by acetyl-CoA acyltransferase: H4317_17210.
- D-Mannonate <=> 2-Dehydro-3-deoxy-D-gluconate. D-Mannonate <=> 2-Dehydro-3-deoxy-D-gluconate + H2O (R05606, EC 4.2.1.8). Catalysed by mannonate dehydratase: uxuA (H4317_01130), uxuA (H4317_16020).
- 2-Phenylacetamide <=> Phenylacetic acid. 2-Phenylacetamide + H2O <=> Phenylacetic acid + Ammonia (R02540, EC 3.5.1.4). Catalysed by amidase: H4317_06840.
- Benzamide <=> Benzoate. Benzamide + H2O <=> Benzoate + Ammonia (R05590, EC 3.5.1.4). Catalysed by amidase: H4317_06840.
- L-Fucono-1,5-lactone <=> L-Fuconate. L-Fucono-1,5-lactone + H2O <=> L-Fuconate (R10689, EC 3.1.1.120). Catalysed by L-fucono-1,5-lactonase: H4317_06940.
- beta-L-Fucopyranose <=> L-Fucono-1,5-lactone. beta-L-Fucopyranose + NADP+ <=> L-Fucono-1,5-lactone + NADPH + H+ (R13105, EC 1.1.1.435). Catalysed by L-fucose dehydrogenase: H4317_06945.
- 3,24-Dioxocholest-4-en-26-oyl-CoA <=> 3-Oxochol-4-en-24-oyl-CoA. 3,24-Dioxocholest-4-en-26-oyl-CoA + CoA <=> 3-Oxochol-4-en-24-oyl-CoA + Propanoyl-CoA (R13467, EC 2.3.1.16). Catalysed by acetyl-CoA acyltransferase: H4317_17210.
- 3,22-Dioxochol-4-en-24-oyl-CoA <=> 3-Oxopregnene-20-carboxyl-CoA. 3,22-Dioxochol-4-en-24-oyl-CoA + CoA <=> 3-Oxopregnene-20-carboxyl-CoA + Acetyl-CoA (R13471, EC 2.3.1.16). Catalysed by acetyl-CoA acyltransferase: H4317_17210.
- 3-[(3aS,4S,5R,7aS)-5-Hydroxy-7a-methyl-1-oxooctahydro-1H-inden-4-yl]-3-oxopropanoyl-CoA <=> (3aS,4S,5R,7aS)-5-Hydroxy-7a-methyl-1-oxooctahydro-1H-indene-4-carboxyl-CoA + Acetyl-CoA. 3-[(3aS,4S,5R,7aS)-5-Hydroxy-7a-methyl-1-oxooctahydro-1H-inden-4-yl]-3-oxopropanoyl-CoA + CoA <=> (3aS,4S,5R,7aS)-5-Hydroxy-7a-methyl-1-oxooctahydro-1H-indene-4-carboxyl-CoA + Acetyl-CoA (R13479, EC 2.3.1.16). Catalysed by acetyl-CoA acyltransferase: H4317_17210.
- 9-Carboxy-6-methyl-3,7-dioxononanoyl-CoA <=> 7-Carboxy-4-methyl-5-oxoheptanoyl-CoA. 9-Carboxy-6-methyl-3,7-dioxononanoyl-CoA + CoA <=> 7-Carboxy-4-methyl-5-oxoheptanoyl-CoA + Acetyl-CoA (R13483, EC 2.3.1.16). Catalysed by acetyl-CoA acyltransferase: H4317_17210.

Other genes on the map
- kduI (H4317_12710): 5-dehydro-4-deoxy-D-glucuronate isomerase [K01815; EC 5.3.1.17]
- H4317_12695: cupin domain-containing protein [K26933; EC 4.2.99.25]

Modules complete in this genome
- Pentose phosphate pathway, non-oxidative phase, fructose-6P => ribose-5P (M00007)
- Galacturonate degradation, bacteria, galacturonate => pyruvate + glyceraldehyde-3P (M00631)
